AGORA2 Escherichia coli LT 68: Reactions with no subsystem
Organism: Escherichia coli LT 68
38 reactions and 12 genes.

reaction | equation | compartment | EC | gene rule | PMID
ATP synthase (four protons for one ATP), periplasmatic | ADP [cytosol] + 4 H+ [periplasm] + phosphate [cytosol] -> ATP [cytosol] + H2O [cytosol] + 3 H+ [cytosol] | several | - | - | -
cytochrome oxidase bd (ubiquinol-8: 2 protons), periplasmatic | 2 H+ [cytosol] + 0.5 O2 [cytosol] + Ubiquinol-8 [cytosol] -> H2O [cytosol] + 2 H+ [periplasm] + Ubiquinone-8 [cytosol] | several | - | - | -
formate dehydrogenase (quinone-8: 2 protons), periplasmatic | Formate [cytosol] + 3 H+ [cytosol] + Ubiquinone-8 [cytosol] -> CO2 [cytosol] + 2 H+ [periplasm] + Ubiquinol-8 [cytosol] | several | - | - | -
FMNH2-dependent monooxygenase | Reduced FMN + Isethionic acid + O2 -> FMN + glycolaldehyde + H2O + H+ + Sulfite | cytosol | 1.14.14.5 | ECLT68_0517 | -
FMNH2-dependent monooxygenase (methanesulfonate) | Reduced FMN + methanesulfonate + O2 -> formaldehyde + FMN + H2O + H+ + Sulfite | cytosol | 1.14.14.34, 1.14.14.5, 1.14.14. | ECLT68_0517 | -
FMNH2-dependent monooxygenase (ethanesulfonate) | ethanesulfonate + Reduced FMN + O2 -> Acetaldehyde + FMN + H2O + H+ + Sulfite | cytosol | - | ECLT68_0517 | -
FMNH2-dependent monooxygenase (butanesulfonate) | butanesulfonate + Reduced FMN + O2 -> Butanal + FMN + H2O + H+ + Sulfite | cytosol | 1.14.14.5 | ECLT68_0517 | -
FMN-dependent monooxygenase (hexanesulfonate) | Reduced FMN + hexanesulfonate + O2 -> FMN + H2O + H+ + hexanal + Sulfite | cytosol | - | ECLT68_0517 | -
FMNH2-dependent monooxygenase (sulfoacetate) | Reduced FMN + O2 + sulfoacetate -> FMN + glyoxylate + H2O + H+ + Sulfite | cytosol | - | ECLT68_0517 | -
frdo | Reduced ferredoxin + NADP+ -> Oxidized ferredoxin + H+ + NADPH | cytosol | 1.18.1.2 | ECLT68_1034 | -
hydrogen:ferredoxin oxidoreductase | Reduced ferredoxin -> Oxidized ferredoxin + Hydrogen | cytosol | 1.12.7.2 | - | -
hydrogenase (ubiquinone-8: 2 protons), periplasmatic | Hydrogen [cytosol] + 2 H+ [cytosol] + Ubiquinone-8 [cytosol] -> 2 H+ [periplasm] + Ubiquinol-8 [cytosol] | several | - | - | -
Hydrogenase (menaquinone8: 2 protons), periplasmatic | Hydrogen [cytosol] + 2 H+ [cytosol] + Menaquinone 8 [cytosol] -> 2 H+ [periplasm] + Menaquinol 8 [cytosol] | several | - | - | -
Cytochrome oxidase, proton pump (Menaquinol), periplasmatic | 4 H+ [cytosol] + Menaquinol 8 [cytosol] + 0.5 O2 [cytosol] -> H2O [cytosol] + 4 H+ [periplasm] + Menaquinone 8 [cytosol] | several | - | - | -
NADH dehydrogenase (menaquinone-8 & 0 protons) | H+ + Menaquinone 8 + NADH -> Menaquinol 8 + NAD+ | cytosol | 1.6.5.3 | ECLT68_0095 | -
cytochrome oxidase bd (menaquinol-8: 2 protons), periplasmatic | 2 H+ [cytosol] + Menaquinol 8 [cytosol] + 0.5 O2 [cytosol] -> H2O [cytosol] + 2 H+ [periplasm] + Menaquinone 8 [cytosol] | several | - | - | -
bio1 | 0.0079397 10-Formyltetrahydrofolate + 0.0079397 2-Demethylmenaquinone 8 + 0.0079397 5-Methyltetrahydrofolate + 0.0079397 acyl carrier protein + 0.0018061 Peptidoglycan polymer (n subunits) + 0.0079397 Adenosylcobalamin + 0.26756 L-alanine + 0.0079397 S-Adenosyl-L-methionine + 0.1934 L-arginine + 0.14833 L-asparagine + 0.14833 L-aspartate + 41.2914 ATP + 0.0079397 calcium(2+) + 0.0079397 Chloride + 0.0085871 cardiolipin (tetraoctadecanoyl, n-C18:0) + 0.0085871 cardiolipin (14-methyl-hexadecanoyl, anteiso-C17) + 0.0085871 cardiolipin (15-methyl-hexadecanoyl, iso-C17) + 0.0079397 CoA + 0.0079397 Co2+ + 0.025039 core oligosaccharide lipid A + 0.026124 CTP + 0.0079397 Cu2+ + 0.056954 L-cysteine + 0.02686 dCTP + 0.02686 dGTP + DNA replication + 0.0079397 FAD + 0.0079397 Fe2+ + 0.0079397 Fe3+ + 0.261 L-glutamine + 0.261 L-glutamate + 0.40933 Glycine + 0.0079397 Reduced glutathione + 0.042403 GTP + 41.257 H+ + 0.081948 L-histidine + 0.27043 L-isoleucine + 0.0079397 potassium + 0.02504 KDO(2)-lipid IV(A) with laurate + 0.34746 L-leucine + 0.3237 L-lysine + 0.1135 L-methionine + 0.0079397 magnesium + 0.0079397 Mn2+ + 0.0079397 Menaquinone 8 + 0.0079397 NAD+ + 0.0079397 NADP+ + 0.0085871 phosphatidylethanolamine (dioctadecanoyl, n-C18:0) + 0.0085871 Phosphatidylethanolamine (14-methyl-hexadecanoyl, anteiso-C17) + 0.0085871 Phosphatidylethanolamine (15-methyl-hexadecanoyl, iso-C17) + 0.0085871 Phosphatidylglycerol (dioctadecanoyl, n-C18:0) + 0.0085871 Phosphatidylglycerol (14-methyl-hexadecanoyl, anteiso-C17) + 0.0085871 Phosphatidylglycerol (15-methyl-hexadecanoyl, iso-C17) + 0.17619 L-phenylalanine + 0.0079397 Protoheme + 0.16103 L-proline + Protein biosynthesis + 0.0079397 Putrescine + 0.0079397 Pyridoxal 5-phosphate + 0.0079397 Ubiquinone-8 + 0.0079397 Riboflavin + RNA transcription + 0.21675 L-serine + 0.0079397 Siroheme + 0.0079397 sulfate + 0.0079397 Spermidine + 0.0079397 5,6,7,8-Tetrahydrofolate + 0.0079397 Thiamine diphosphate + 0.18684 L-threonine + 0.054496 L-tryptophan + 0.11104 L-tyrosine + 0.0018061 Undecaprenyl diphosphate + 0.028225 UTP + 0.30772 L-valine + 0.0079397 Zinc -> 0.0072242 Peptidoglycan polymer (n-1 subunits) + 41.257 ADP + 0.0079397 apoprotein + Produced biomass + 0.0079397 Cobinamide + 0.0079397 5,6-Dimethylbenzimidazole + 45.354 H2O + 41.2491 phosphate + 0.18487 Diphosphate | cytosol | - | - | -
Dimethyl sulfoxide reductase (Menaquinol 8) | Dimethyl sulfoxide + Menaquinol 8 -> Dimethyl sulfide + H2O + Menaquinone 8 | cytosol | 1.8.5.3 | ECLT68_0565 and ECLT68_0566 and ECLT68_0564 | -
Dimethyl sulfoxide reductase (Menaquinol), periplasmatic | Dimethyl sulfoxide [periplasm] + Menaquinol 8 [cytosol] -> Dimethyl sulfide [periplasm] + H2O [periplasm] + Menaquinone 8 [cytosol] | several | - | - | -
Ammonia-forming cytochrome c nitrite reductase, periplasmic (Menaquinol), periplasmatic | 2 H+ [periplasm] + 3 Menaquinol 8 [cytosol] + Nitrite [periplasm] -> 2 H2O [periplasm] + 3 Menaquinone 8 [cytosol] + Ammonium [periplasm] | several | - | - | -
Nitrate reductase (Menaquinol-8), periplasmatic | 2 H+ [cytosol] + Menaquinol 8 [cytosol] + Nitrate [cytosol] -> H2O [cytosol] + 2 H+ [periplasm] + Menaquinone 8 [cytosol] + Nitrite [cytosol] | several | - | - | -
nitrite Reductase (NADH) | 5 H+ + 3 NADH + Nitrite -> 2 H2O + 3 NAD+ + Ammonium | cytosol | 1.7.1.15 | 670890.3.1146_50.peg | -
Nitrite reductase (NADP) | 5 H+ + 3 NADPH + Nitrite -> 2 H2O + 3 NADP+ + Ammonium | cytosol | 1.7.1.4 | 670890.3.1146_50.peg | -
Cytochrome c nitrite reductase | 6 Ferricytochrome c + 2 H2O + Ammonium <-> 6 Ferrocytochrome C + 8 H+ + Nitrite | cytosol | 1.7.2.2 | ECLT68_3699 | -
Respiratory nitrate reductase, periplasmic (Menaquinol), periplasmatic | Menaquinol 8 [cytosol] + Nitrate [periplasm] -> H2O [periplasm] + Menaquinone 8 [cytosol] + Nitrite [periplasm] | several | - | - | -
Ammonia-forming cytochrome c nitrite reductase, periplasmic (Ubiquinol), periplasmatic | 2 H+ [periplasm] + Nitrite [periplasm] + 3 Ubiquinol-8 [cytosol] -> 2 H2O [periplasm] + Ammonium [periplasm] + 3 Ubiquinone-8 [cytosol] | several | - | - | -
Trimethylamine N-oxide reductase (menaquinol 8) | H+ + Menaquinol 8 + Trimethylamine N-oxide -> H2O + Menaquinone 8 + trimethylamine | cytosol | 1.6.6.9 | ECLT68_0564 and ECLT68_0566 and ECLT68_0565 | -
Trimethylamine N-oxide reductase menaquinol 8 (extracellular) irreversible, periplasmatic | H+ [periplasm] + Menaquinol 8 [cytosol] + Trimethylamine N-oxide [periplasm] -> H2O [periplasm] + Menaquinone 8 [cytosol] + trimethylamine [periplasm] | several | - | - | -
Trimethylamine N-oxide reductase demethylmenaquinol 8 (extracellular), periplasmatic | 2-Demethylmenaquinol 8 [cytosol] + H+ [periplasm] + Trimethylamine N-oxide [periplasm] <-> 2-Demethylmenaquinone 8 [cytosol] + H2O [periplasm] + trimethylamine [periplasm] | several | - | - | -
Hydrogenase (Demethylmenaquinone-8: 2 protons) | 2-Demethylmenaquinone 8 + Hydrogen -> 2-Demethylmenaquinol 8 | cytosol | 1.12.99.6 | (ECLT68_2076 or ECLT68_0475) and (ECLT68_2079 or ECLT68_0474) | -
Dimethyl sulfoxide reductase (Demethylmenaquinol 8) | 2-Demethylmenaquinol 8 + Dimethyl sulfoxide -> 2-Demethylmenaquinone 8 + Dimethyl sulfide + H2O | cytosol | 1.8.5.3 | ECLT68_0565 and ECLT68_0564 and ECLT68_0566 | -
NADH dehydrogenase (demethylmenaquinone-8 & 0 protons) | 2-Demethylmenaquinone 8 + H+ + NADH -> 2-Demethylmenaquinol 8 + NAD+ | cytosol | 1.6.5.3 | ECLT68_0095 | -
Dimethyl sulfoxide reductase (2-demethylmenaquinone), periplasmatic | 2-Demethylmenaquinol 8 [cytosol] + Dimethyl sulfoxide [periplasm] -> 2-Demethylmenaquinone 8 [cytosol] + Dimethyl sulfide [periplasm] + H2O [periplasm] | several | - | - | -
Trimethylamine N-oxide reductase (demethylmenaquinol 8) | 2-Demethylmenaquinol 8 + H+ + Trimethylamine N-oxide -> 2-Demethylmenaquinone 8 + H2O + trimethylamine | cytosol | 1.6.6.9 | ECLT68_0564 and ECLT68_0566 and ECLT68_0565 | -
NADH dehydrogenase (ubiquinone-8 ) | H+ + NADH + Ubiquinone-8 -> NAD+ + Ubiquinol-8 | cytosol | 1.6.5.3 | ECLT68_0095 | -
NADH dehydrogenase (ubiquinone-8 & 3.5 protons), periplasmatic | 4.5 H+ [cytosol] + NADH [cytosol] + Ubiquinone-8 [cytosol] -> 3.5 H+ [periplasm] + NAD+ [cytosol] + Ubiquinol-8 [cytosol] | several | - | - | -
Nitrate reductase (Ubiquinol-8), periplasmatic | 2 H+ [cytosol] + Nitrate [cytosol] + Ubiquinol-8 [cytosol] -> H2O [cytosol] + 2 H+ [periplasm] + Nitrite [cytosol] + Ubiquinone-8 [cytosol] | several | - | - | -
Respiratory nitrate reductase, periplasmic (Ubiquinol), periplasmatic | Nitrate [periplasm] + Ubiquinol-8 [cytosol] -> H2O [periplasm] + Nitrite [periplasm] + Ubiquinone-8 [cytosol] | several | - | - | -

Genes: ECLT68_0565, ECLT68_0566, ECLT68_0564, ECLT68_0517, ECLT68_1034, ECLT68_2076, ECLT68_0475, ECLT68_2079, ECLT68_0474, ECLT68_0095, 670890.3.1146_50.peg, ECLT68_3699